AGORA2 Mycobacterium abscessus 4S 0726 RA, a genome-scale metabolic model of Mycobacterium abscessus 4S 0726 RA: subsystems with one or two reactions
Reactions are grouped by the subsystem they have in other AGORA2 strains.

Polycyclic aromatic hydrocarbon degradation
1. Salicylate hydroxylase (EC 1.14.13.1) (1H2NPTH)
   1-Hydroxy-2-naphthoate + 2 H+ + NADH + O2 -> 1,2-Naphthalenediol + CO2 + H2O + NAD+  (cytoplasm)
   Genes: HJ85_RS08605 or HJ85_RS22190 or HJ85_RS13890
2. salicylate,NADH:oxygen oxidoreductase (1-hydroxylating, decarboxylating) (SALCACD), EC 1.14.13.1
   H+ + NADH + O2 + Salicylic acid, o-Hydroxybenzoic acid -> Catechol + CO2 + H2O + NAD+  (cytoplasm)
   Genes: HJ85_RS13890 or HJ85_RS22190 or HJ85_RS08605

Carbon fixation pathways in prokaryotes
1. 3-Hydroxypropionyl-CoA hydro-lyase (3HPCOAHL)
   3-hydroxypropanoyl-CoA(4-) <-> H2O + acryloyl-CoA(4-)  (cytoplasm)
   Genes: HJ85_RS14760 or HJ85_RS19205 or HJ85_RS22130 or HJ85_RS14770 or HJ85_RS02180 or HJ85_RS16655 or HJ85_RS05770 or HJ85_RS02085 or HJ85_RS02790 or HJ85_RS08845 or HJ85_RS05780 or HJ85_RS11505 or HJ85_RS19100 or HJ85_RS09670 or HJ85_RS08500 or HJ85_RS08340 or HJ85_RS12790 or HJ85_RS04255

Aminobenzoate degradation
1. 4-Nitrophenyl phosphate phosphohydrolase (4NTPPH2), EC 3.1.3.1, 3.1.3.2, 3.1.3.41
   4-nitrophenyl phosphate(2-) + H2O -> H+ + phosphate + 4-Hydroxynitrobenzene, p-Nitrophenol  (cytoplasm)
   Genes: HJ85_RS00110
2. Acylamide aminohydrolase (BZAMAH), EC 3.5.1.4
   Benzamide + H2O -> benzoate + Ammonium  (cytoplasm)
   Genes: HJ85_RS11125 or HJ85_RS12425

Pentose and glucuronate interconversions
1. L-arabinitol:NADP oxidoreductase (ABTOXy), EC 1.1.1.21
   L-arabinitol + NADP+ <-> L-arabinose + H+ + NADPH  (cytoplasm)
   Genes: HJ85_RS10510 or HJ85_RS16475
2. L-ribulose-5-phosphate 3-epimerase (RB5PE)
   L-Ribulose 5-phosphate <-> L-Xylulose 5-phosphate  (cytoplasm)
   Genes: 1001726.3.2441_38.peg

Drug metabolism
1. Glycerone Phosphate Phosphohydrolase (Fostamatinib) (ALKP_R788e)
   O2 [extracellular] + R788 (Fostamatinib) [extracellular] -> CO2 [extracellular] + H+ [cytoplasm] + phosphate [cytoplasm] + R406 [extracellular]
   Genes: 1001726.3.4757.peg
2. Cytidine Deaminase (Gemcitabine) (DFDCYTDD)
   Gemcitabine + H2O + H+ -> 2,2-Difluorodeoxyuridine + Ammonium  (cytoplasm)
   Genes: 1001726.3.3375.peg

Oxidative phosphorylation
1. Cytochrome Cbb3 oxidase (Ubiquinol) (CCOuq), EC 1.10.3.10
   4 H+ [cytoplasm] + 0.5 O2 [cytoplasm] + Ubiquinol-8 [cytoplasm] -> H2O [cytoplasm] + 4 H+ [extracellular] + Ubiquinone-8 [cytoplasm]
   Genes: 1001726.3.1675_5.peg or 1001726.3.1676_8.peg or 1001726.3.1683_7.peg or 1001726.3.2261_6.peg or 1001726.3.2401_7.peg or 1001726.3.3034_6.peg or 1001726.3.872_6.peg
2. Inorganic Diphosphatase (PPA), EC 3.6.1.1
   H2O + Diphosphate -> H+ + 2 phosphate  (cytoplasm)
   Genes: HJ85_RS21285

Others
1. NG,NG-Dimethyl-L-arginine dimethylamidohydrolase (DMLARGAH), EC 3.5.3.18
   NG,NG-Dimethyl-L-arginine + H2O <-> L-citrulline + Dimethylamine  (cytoplasm)
   Genes: HJ85_RS05865
2. Peptide-methionine thioredoxin-disulfide S-oxidoreductase (TRDOXOX)
   H2O + Peptide-L-methionine + Oxidized thioredoxin <-> Peptide-L-methionine (R)-S-oxide + Reduced thioredoxin  (cytoplasm)
   Genes: HJ85_RS10370 or HJ85_RS18755

Nucleotide sugar metabolism
1. Glucose-1-Phosphate Thymidylyltransferase (G1PTT), EC 2.7.7.24
   dTTP + D-Glucose 1-phosphate + H+ -> dTDP-glucose(2-) + Diphosphate  (cytoplasm)
   Genes: HJ85_RS04505
2. DTDPglucose 4, 6-Dehydratase (TDPGDH), EC 4.2.1.46
   dTDP-glucose(2-) -> dTDP-4-dehydro-6-deoxy-alpha-D-glucose(2-) + H2O  (cytoplasm)
   Genes: HJ85_RS06160

tRNA Charging
1. glutamyl-tRNA reductase (GLUTRR), EC 1.2.1.70
   L-Glutamyl-tRNA(Glu) + H+ + NADPH -> L-Glutamate 1-semialdehyde + NADP+ + tRNA (Glu)  (cytoplasm)
   Genes: HJ85_RS05080
2. Glutamyl-tRNA synthetase (GLUTRS), EC 6.1.1.17
   ATP + L-glutamate + tRNA (Glu) -> AMP + L-Glutamyl-tRNA(Glu) + Diphosphate  (cytoplasm)
   Genes: HJ85_RS08750

Tetrahydrobiopterin metabolism
1. GTP Cyclohydrolase I (GTPCI), EC 3.5.4.16
   GTP + H2O -> 7,8-dihydroneopterin 3-triphosphate(4-) + Formate + H+  (cytoplasm)
   Genes: 1001726.3.374_1.peg
2. Tetrahydrobiopterin-4A-Carbinolamine Dehydratase (THBPT4ACAMDASE)
   4a-hydroxytetrahydrobiopterin -> 6,7-dihydrobiopterin + H2O  (cytoplasm)
   Genes: HJ85_RS17550

Ascorbate and aldarate metabolism
1. L-gulono-1,4-lactone oxidase (EC 1.1.3.8) (GULLACO)
   L-ascorbate + H+ <-> L-xylo-Hexulonolactone  (cytoplasm)
   Genes: HJ85_RS00010
2. L-gulono-1,4-lactone oxidase (EC 1.1.3.8) (GULLACOX)
   L-gulono-1,4-lactone + O2 -> Hydrogen peroxide + L-xylo-Hexulonolactone  (cytoplasm)
   Genes: HJ85_RS00010

Miscellaneous
1. Carboxylic Acid Dissociation (H2CO3D), EC 4.2.1.1
   CO2 + H2O <-> H+ + Bicarbonate  (cytoplasm)
   Genes: HJ85_RS04440 or HJ85_RS21080 or HJ85_RS12340 or HJ85_RS09255 or HJ85_RS09800

Squalene and cholesterol synthesis
1. Hydroxymethylglutaryl CoA synthase (HMGCOAS), EC 2.3.3.10
   CoA + H+ + Hydroxymethylglutaryl-CoA <-> Acetoacetyl-CoA + Acetyl-CoA + H2O  (cytoplasm)
2. Isopentenyl-Diphosphate D-Isomerase (IPDDI), EC 5.3.3.2
   Isopentenyl diphosphate <-> Dimethylallyl diphosphate  (cytoplasm)
   Genes: HJ85_RS09030

Selenoamino acid metabolism
1. Cystathionine Gamma-Lyase (HMR_7137), EC 4.4.1.1
   H2O + selenomethionine <-> 2-Oxobutanoate + Methaneselenol + Ammonium  (cytoplasm)
   Genes: 1001726.3.1017.peg or 1001726.3.2933.peg

Biosynthesis of siderophore group nonribosomal peptides
1. isochorismatase (ICHORT), EC 3.3.2.1
   H2O + Isochorismate -> 2,3-Dihydro-2,3-dihydroxybenzoate + Pyruvate  (cytoplasm)
   Genes: HJ85_RS08095

Benzoate degradation
1. 3-oxoadipate enol-lactone hydrolase (OXOAEL), EC 3.1.1.24
   5-Oxo-4,5-dihydrofuran-2-acetate + H2O -> 3-Oxoadipate + H+  (cytoplasm)
   Genes: HJ85_RS05675 or HJ85_RS21965 or HJ85_RS05665
2. 2-Carboxy-2,5-dihydro-5-oxofuran-2-acetate lyase (decyclizing) (PCAB), EC 5.5.1.2
   2-Carboxy-2,5-dihydro-5-oxofuran-2-acetate <-> 3-Carboxy-cis,cis-muconate + H+  (cytoplasm)
   Genes: HJ85_RS22240

Lipopolysaccharide biosynthesis
1. dTDP-4-dehydrorhamnose reductase, reversible (TDPDRRr), EC 1.1.1.133
   dTDP-4-dehydro-6-deoxy-L-mannose(2-) + H+ + NADPH <-> dTDP-L-rhamnose + NADP+  (cytoplasm)
   Genes: HJ85_RS06960